spermine and spermidine degradation II in Phytophthora infestans
Subsystem of phaeogem Phytophthora infestans, a genome-scale metabolic model of Phytophthora infestans. It holds 5 reactions and 2 genes.

- spermidine + dioxygen + H2O => propane-1,3-diamine + 4-aminobutanal + hydrogen peroxide in the cytosol. Spermidine:(acceptor) oxidoreductase, encoded by PITG_04877T0 and PITG_01165T0.
- 4-aminobutanal <=> 1-pyrroline + H2O in the cytosol. rxn05118, no gene assigned.
- dioxygen + H2O + spermine => N-(3-aminopropyl)-4-aminobutanal + propane-1,3-diamine + hydrogen peroxide in the cytosol. RXN-6421, encoded by PITG_04877T0 and PITG_01165T0.
- N-(3-aminopropyl)-4-aminobutanal => 1-(3-aminopropyl)-pyrrolinium + H2O in the cytosol. RXN-6424, no gene assigned.
- 1-(3-aminopropyl)-pyrrolinium => H+ + 1,5-diazabicyclononane in the cytosol. RXN-6425, no gene assigned.